Path2Models BMID000000141764: Pyruvate metabolism
Organism: Pelobacter carbinolicus (strain DSM 2380 / Gra Bd 1)
35 reactions and 55 genes.
The model assigns no subsystems; reactions are grouped by the KEGG pathway of their KEGG reaction, so a group may be only a fragment of its pathway. Arrows are two-way because the pipeline did not curate directions.

1. acetyl-CoA:phosphate acetyltransferase (MNXR4502_i), EC 2.3.1.8
   CoA + acetyl phosphate(2-) <-> acetyl-CoA(4-) + phosphate  (intracellular)
   Genes: Pcar_2542 or Pcar_2850

2. acetyl-CoA:enzyme N6-(dihydrolipoyl)lysine S-acetyltransferase (MNXR15075_i), EC 2.3.1.12
   dihydrolipoylprotein + acetyl-CoA(4-) <-> CoA + [Dihydrolipoyllysine-residue acetyltransferase] S-acetyldihydrolipoyllysine  (intracellular)
   Genes: Pcar_0345 or Pcar_0343 or Pcar_0344 or Pcar_0347 or Pcar_1486 or Pcar_1238 or Pcar_1239 or Pcar_1240

3. R03270 (MNXR59470_i), EC 1.2.4.1
   H(+) + [Dihydrolipoyllysine-residue acetyltransferase] S-acetyldihydrolipoyllysine + Thiamine diphosphate <-> 2-Hydroxyethyl-ThPP + Enzyme N6-(lipoyl)lysine  (intracellular)
   Genes: Pcar_0343 or Pcar_0344 or Pcar_0345 or Pcar_0347 or Pcar_1486 or Pcar_1238 or Pcar_1239 or Pcar_1240

4. pyruvate:thiamin diphosphate acetaldehydetransferase (decarboxylating) (MNXR59103_i), EC 1.2.4.1, 2.2.1.6, 4.1.1.1
   H(+) + H(+) + pyruvate + Thiamine diphosphate <-> CO(2) + 2-Hydroxyethyl-ThPP  (intracellular)
   Genes: Pcar_0343 or Pcar_0344 or Pcar_1121 or Pcar_1909 or Pcar_1910 or Pcar_0345 or Pcar_0347 or Pcar_1486 or Pcar_1238 or Pcar_1239 or Pcar_1240

5. GTP:oxaloacetate carboxy-lyase (adding GTP;phosphoenolpyruvate-forming) (MNXR55831_i), EC 4.1.1.32
   H(+) + oxaloacetate + GTP <-> CO(2) + GDP(2-) + phosphoenolpyruvate  (intracellular)
   Genes: Pcar_1766

6. ITP:oxaloacetate carboxy-lyase (adding ITP; phosphoenolpyruvate-forming) (MNXR57656_i), EC 4.1.1.32, 4.1.1.49
   H(+) + CO(2) + phosphoenolpyruvate + IDP <-> ITP(3-) + oxaloacetate  (intracellular)
   Genes: Pcar_1766

7. (S)-malate:NAD+ oxidoreductase (MNXR3464_i), EC 1.1.1.299, 1.1.1.37, 1.1.1.38
   H(+) + NADH(2-) + oxaloacetate <-> NAD(+) + (S)-malate  (intracellular)
   Genes: Pcar_1037

8. (S)-malate hydro-lyase (fumarate-forming) (MNXR2338_i), EC 4.2.1.2
   H2O + fumarate(2-) <-> (S)-malate  (intracellular)
   Genes: Pcar_0324

9. (S)-malate:NADP+ oxidoreductase (MNXR3468_i), EC 1.1.1.299, 1.1.1.82
   H(+) + oxaloacetate + NADPH <-> NADP(+) + (S)-malate  (intracellular)
   Genes: Pcar_1037

10. Acetaldehyde:NADP+ oxidoreductase (MNXR658_i), EC 1.2.1.3, 1.2.1.4, 1.2.1.5
   H2O + NADP(+) + acetaldehyde <-> 2 H(+) + acetate + NADPH  (intracellular)
   Genes: Pcar_1496

11. Acetaldehyde:NAD+ oxidoreductase (MNXR657_i), EC 1.17.1.4, 1.2.1.18, 1.2.1.19, 1.2.1.21, 1.2.1.22, 1.2.1.24, 1.2.1.28, 1.2.1.3, 1.2.1.31, 1.2.1.32, 1.2.1.36, 1.2.1.39, 1.2.1.41, 1.2.1.46, 1.2.1.47, 1.2.1.48, 1.2.1.5, 1.2.1.69, 1.2.1.8, 1.5.1.12
   H2O + acetaldehyde + NAD(+) <-> 2 H(+) + NADH(2-) + acetate  (intracellular)
   Genes: Pcar_1496

12. ATP:acetate phosphotransferase (MNXR390_i), EC 2.7.2.1, 2.7.2.15
   acetyl phosphate(2-) + ADP <-> acetate + ATP  (intracellular)
   Genes: Pcar_0557 or Pcar_2427 or Pcar_2543

13. ATP:acetate adenylyltransferase (MNXR56306_i), EC 6.2.1.1
   H(+) + acetate + ATP <-> diphosphate(3-) + acetyl AMP  (intracellular)
   Genes: Pcar_1242

14. acetyl adenylate:CoA acetyltransferase (MNXR56276_i), EC 6.2.1.1
   H(+) + AMP + acetyl-CoA(4-) <-> CoA + acetyl AMP  (intracellular)
   Genes: Pcar_1242

15. ATP:pyruvate,phosphate phosphotransferase (MNXR4389_i), EC 2.7.9.1
   pyruvate + ATP + phosphate <-> H(+) + diphosphate(3-) + AMP + phosphoenolpyruvate  (intracellular)
   Genes: Pcar_0600

16. ATP:pyruvate 2-O-phosphotransferase (MNXR4545_i), EC 2.7.1.40
   pyruvate + ATP <-> H(+) + ADP + phosphoenolpyruvate  (intracellular)
   Genes: Pcar_2983 or Pcar_2023 or Pcar_2435

17. ATP:pyruvate,water phosphotransferase (MNXR4414_i), EC 2.7.9.2
   H2O + pyruvate + ATP <-> 2 H(+) + AMP + phosphoenolpyruvate + phosphate  (intracellular)
   Genes: Pcar_2435 or Pcar_2983

18. NTP:pyruvate O2-phosphotransferase (MNXR15015_i), EC 2.7.1.40
   pyruvate + ribonucleoside triphosphate <-> ribonucleoside diphosphate + phosphoenolpyruvate  (intracellular)
   Genes: Pcar_2983 or Pcar_2435

19. ATP:oxaloacetate carboxy-lyase (transphosphorylating;phosphoenolpyruvate-forming) (MNXR4383_i), EC 4.1.1.49
   CO(2) + ADP + phosphoenolpyruvate <-> ATP + oxaloacetate  (intracellular)
   Genes: Pcar_1766

20. Pyruvate:carbon-dioxide ligase (ADP-forming) (MNXR4112_i), EC 6.4.1.1
   pyruvate + ATP + bicarbonate <-> H(+) + oxaloacetate + ADP + phosphate  (intracellular)
   Genes: Pcar_1957

21. phosphate:oxaloacetate carboxy-lyase (adding phosphate;phosphoenolpyruvate-forming) (MNXR4381_i), EC 4.1.1.31
   H(+) + oxaloacetate + phosphate <-> CO(2) + H2O + phosphoenolpyruvate  (intracellular)
   Genes: Pcar_1766

22. pyruvate:ferredoxin 2-oxidoreductase (CoA-acetylating) (MNXR56605_i), EC 1.2.7.-, 1.2.7.1
   H(+) + CO(2) + reduced ferredoxin + acetyl-CoA(4-) <-> CoA + oxidized ferredoxin + pyruvate  (intracellular)
   Genes: Pcar_1238 or Pcar_1239 or Pcar_1240 or Pcar_0343 or Pcar_0344 or Pcar_0345 or Pcar_0347 or Pcar_0937 or Pcar_1397 or Pcar_1486 or Pcar_0377 or Pcar_1034

23. Acetyl-CoA:formate C-acetyltransferase (MNXR4175_i), EC 1.97.1.4, 2.3.1.54
   CoA + pyruvate <-> acetyl-CoA(4-) + formate  (intracellular)
   Genes: Pcar_0937 or Pcar_1397 or Pcar_0343 or Pcar_0344 or Pcar_0345 or Pcar_0347 or Pcar_1238 or Pcar_1239 or Pcar_1240 or Pcar_1486

24. acetyl-CoA:3-methyl-2-oxobutanoate C-acetyltransferase (thioester-hydrolysing, carboxymethyl-forming) (MNXR3135_i), EC 2.3.3.13, 4.1.3.12
   H2O + acetyl-CoA(4-) + 3-methyl-2-oxobutanoate <-> H(+) + CoA + (2S)-2-isopropylmalate(2-)  (intracellular)
   Genes: Pcar_1007 or Pcar_1907

25. acetyl-CoA:2-oxoglutarate C-acetyltransferase (thioester-hydrolysing, carboxymethyl forming) (MNXR2925_i), EC 2.3.3.14, 4.1.3.21
   H2O + 2-oxoglutarate + acetyl-CoA(4-) <-> H(+) + (2R)-homocitrate + CoA  (intracellular)
   Genes: Pcar_2110

26. acetaldehyde:NAD+ oxidoreductase (CoA-acetylating) (MNXR353_i), EC 1.2.1.10
   H(+) + NADH(2-) + acetyl-CoA(4-) <-> CoA + acetaldehyde + NAD(+)  (intracellular)
   Genes: Pcar_2758

27. enzyme N6-(dihydrolipoyl)lysine:NAD+ oxidoreductase (MNXR60456_i), EC 1.8.1.4
   H(+) + NADH(2-) + Enzyme N6-(lipoyl)lysine <-> dihydrolipoylprotein + NAD(+)  (intracellular)
   Genes: Pcar_0347 or Pcar_1486 or Pcar_1028 or Pcar_1029 or Pcar_1030 or Pcar_1031 or Pcar_1544 or Pcar_1545 or Pcar_1546 or Pcar_1547 or Pcar_2940 or Pcar_2941 or Pcar_0343 or Pcar_0344 or Pcar_0345 or Pcar_1238 or Pcar_1239 or Pcar_1240

28. Acetyl-CoA:carbon-dioxide ligase (ADP-forming) (MNXR358_i), EC 6.4.1.2
   H(+) + malonyl-CoA(5-) + ADP + phosphate <-> acetyl-CoA(4-) + ATP + bicarbonate  (intracellular)
   Genes: Pcar_0737 or Pcar_1223 or Pcar_2127 or Pcar_2128

29. Acetate:CoA ligase (ADP-forming) (MNXR9724_i), EC 6.2.1.13
   CoA + acetate + ATP <-> acetyl-CoA(4-) + ADP + phosphate  (intracellular)
   Genes: Pcar_1242

30. oxaloacetate carboxy-lyase (pyruvate-forming) (MNXR3932_i), EC 1.1.1.38, 1.1.1.40, 4.1.1.-, 4.1.1.3
   H(+) + oxaloacetate <-> CO(2) + pyruvate  (intracellular)
   Genes: Pcar_1957

31. diphosphate:acetate phosphotransferase (MNXR8294_i), EC 2.7.2.12
   acetyl phosphate(2-) + phosphate <-> diphosphate(3-) + acetate  (intracellular)
   Genes: Pcar_0557 or Pcar_2427 or Pcar_2543

32. Acetyl phosphate phosphohydrolase (MNXR461_i), EC 3.6.1.7
   H2O + acetyl phosphate(2-) <-> H(+) + acetate + phosphate  (intracellular)
   Genes: Pcar_2214

33. (R)-S-Lactoylglutathione methylglyoxal-lyase (isomerizing) (MNXR3231_i), EC 4.4.1.5
   methylglyoxal + glutathione <-> (R)-S-lactoylglutathionate(1-)  (intracellular)
   Genes: Pcar_0506 or Pcar_1477

34. (R)-S-Lactoylglutathione hydrolase (MNXR2772_i), EC 3.1.2.6
   H(+) + (R)-lactate + glutathione <-> (R)-S-lactoylglutathionate(1-) + H2O  (intracellular)
   Genes: Pcar_3076

35. Succinate:ubiquinone oxidoreductase (MNXR35686_i), EC 1.3.5.1
   succinate(2-) + Ubiquinone <-> Ubiquinol + fumarate(2-)  (intracellular)
   Genes: Pcar_0444 or Pcar_0445 or Pcar_0446

Genes: Pcar_1496, Pcar_0343, Pcar_0344, Pcar_1121, Pcar_1909, Pcar_1910, Pcar_0345, Pcar_0347, Pcar_1486, Pcar_1238, Pcar_1239, Pcar_1240, Pcar_2983, Pcar_2023, Pcar_2435, Pcar_1028, Pcar_1029, Pcar_1030, Pcar_1031, Pcar_1544, Pcar_1545, Pcar_1546, Pcar_1547, Pcar_2940, Pcar_2941, Pcar_1766, Pcar_0937, Pcar_1397, Pcar_0377, Pcar_1034, Pcar_0324, Pcar_1037, Pcar_1957, Pcar_1007, Pcar_1907, Pcar_2110, Pcar_2758, Pcar_2542, Pcar_2850, Pcar_0557, Pcar_2427, Pcar_2543, Pcar_0600, Pcar_0506, Pcar_1477, Pcar_3076, Pcar_1242, Pcar_0737, Pcar_1223, Pcar_2127, Pcar_2128, Pcar_2214, Pcar_0444, Pcar_0445, Pcar_0446